One subsystem of AGORA 1.03 Lactobacillus animalis KCTC 3501, a genome-scale metabolic model of Lactobacillus animalis KCTC 3501: 15 reactions and 9 genes.

1. dihydrofolate synthase, EC 6.3.2.12, 6.3.2.17
   ATP + Dihydropteroate + L-glutamate(1-) → ADP + 7,8-Dihydrofolate + proton + hydrogenphosphate  (cytosol)
   Genes: 930942.3.peg.676

2. dihydrofolate reductase
   7,8-Dihydrofolate + Nicotinamide adenine dinucleotide phosphate ⇌ Folate + Nicotinamide adenine dinucleotide phosphate - reduced  (cytosol)
   Genes: g.3735.peg.1379

3. Dihydrofolate Reductase, EC 1.5.1.3
   7,8-Dihydrofolate + proton + Nicotinamide adenine dinucleotide phosphate - reduced ⇌ Nicotinamide adenine dinucleotide phosphate + 5,6,7,8-Tetrahydrofolate  (cytosol)
   Genes: 930942.3.peg.916

4. Folylpolyglutamate Synthetase
   ATP + 4 L-glutamate(1-) + 5,6,7,8-Tetrahydrofolate → pentaglutamyl folate (THF) + ADP + 3 Water + proton + hydrogenphosphate  (cytosol)
   Genes: 930942.3.peg.676

5. TetrahydrofolateL-glutamate gamma-ligase (ADP-forming), EC 6.3.2.17
   ATP + L-glutamate(1-) + 5,6,7,8-Tetrahydrofolate → ADP + proton + hydrogenphosphate + Tetrahydrofolyl-[Glu](2)  (cytosol)
   Genes: (g.3735.peg.1767) and (g.3735.peg.1767)

6. Formate-Tetrahydrofolate Ligase
   ATP + Formate + 5,6,7,8-Tetrahydrofolate → 10-Formyltetrahydrofolate + ADP + hydrogenphosphate  (cytosol)
   Genes: g.3735.peg.1170

7. Folylpolyglutamate Synthetase (10Fthf)
   10-Formyltetrahydrofolate + ATP + 4 L-glutamate(1-) → 10-formyltetrahydrofolate-[Glu](5) + ADP + 3 Water + proton + hydrogenphosphate  (cytosol)
   Genes: (g.3735.peg.1767) and (g.3735.peg.1767)

8. Methenyltetrahydrofolate Cyclohydrolase, EC 1.5.1.15, 3.5.4.9
   Water + 5,10-Methenyltetrahydrofolate ⇌ 10-Formyltetrahydrofolate + proton  (cytosol)
   Genes: ((g.3735.peg.1170)) or ((g.3735.peg.1685) and (g.3735.peg.1685))

9. Glutamate formiminotransferase (EC 2.1.2.5) @ Glutamate formyltransferase
   5-Formiminotetrahydrofolate + L-glutamate(1-) ⇌ N-Formimidoyl-L-glutamate + proton + 5,6,7,8-Tetrahydrofolate  (cytosol)
   Genes: g.3735.peg.1738

10. Glycine Cleavage System, EC 1.4.4.2, 1.8.1.4, 2.1.2.10
   Glycine + Nicotinamide adenine dinucleotide + 5,6,7,8-Tetrahydrofolate → carbon dioxide + 5,10-Methylenetetrahydrofolate + Nicotinamide adenine dinucleotide - reduced + Ammonium  (cytosol)
   Genes: g.3735.peg.644

11. methylenetetrahydrofolate reductase NADPH2
   5-Methyltetrahydrofolate + Nicotinamide adenine dinucleotide phosphate ⇌ 2 proton + 5,10-Methylenetetrahydrofolate + Nicotinamide adenine dinucleotide phosphate - reduced  (cytosol)
   Genes: unknown gene

12. Methylenetetrahydrofolate Dehydrogenase (NADP), EC 1.5.1.5
   5,10-Methylenetetrahydrofolate + Nicotinamide adenine dinucleotide phosphate ⇌ 5,10-Methenyltetrahydrofolate + Nicotinamide adenine dinucleotide phosphate - reduced  (cytosol)
   Genes: (g.3735.peg.1685) and (g.3735.peg.1685)

13. aminomethyltransferase
   5-formyltetrahydrofolate(2-) + proton ⇌ Water + 5,10-Methenyltetrahydrofolate  (cytosol)
   Genes: g.3735.peg.644

14. Methylenetetrahydrofolate Dehydrogenase (NAD), EC 1.5.1.15
   5,10-Methylenetetrahydrofolate + Nicotinamide adenine dinucleotide ⇌ 5,10-Methenyltetrahydrofolate + Nicotinamide adenine dinucleotide - reduced  (cytosol)

15. 5-Formethyltetrahydrofolate Cyclo-Ligase, EC 6.3.3.2
   5-formyltetrahydrofolate(2-) + ATP → ADP + 5,10-Methenyltetrahydrofolate + hydrogenphosphate  (cytosol)
   Genes: g.3735.peg.300

Subsystem: Folate metabolism